A KEGG organism pathway
Organism: Blattabacterium sp. (Mastotermes darwiniensis) (Prokaryotes > Bacteria > Bacteroidota > Blattabacterium)
Genes are placed on KEGG's reference pathway by orthology. The organism may not use every step.

## Genes
  secY (MADAR_359): preprotein translocase subunit SecY [K03076]
  secG (MADAR_409): preprotein translocase subunit [K03075]
  yajC (MADAR_416): preprotein translocase, YajC subunit [K03210]
  yidC (MADAR_394): putative inner membrane protein translocase component YidC [K03217]
  secA (MADAR_551): preprotein translocase subunit [K03070; EC 7.4.2.8]
  ffh (MADAR_181): signal recognition particle protein [K03106; EC 3.6.5.4]
  ffs (MADAR_396): signal recognition particle RNA [K01983]
  ftsY (MADAR_250): signal recognition particle-docking protein FtsY [K03110]
  MADAR_034: putative Sec-independent protein translocase [K03116]
  tatA (MADAR_518): putative Sec-independent-protein-translocase protein TatA/E [K03116]
  tatC (MADAR_131): Sec-independent protein translocase protein TatC, putative [K03118]
  MADAR_271: signal peptidase I [K03100; EC 3.4.21.89]
  lspA (MADAR_447): putative signal peptidase [K03101; EC 3.4.23.36]

Name of this pathway: Protein export - Blattabacterium sp. (Mastotermes darwiniensis)
KEGG pathway bmm03060
Class: Genetic Information Processing > Folding, sorting and degradation

The protein export is the active transport of proteins from the cytoplasm to the exterior of the cell, or to the periplasmic compartment in Gram-negative bacteria. The sec dependent pathway is the general protein export system that transports newly synthesized proteins into or across the cell membrane. The translocation channel is formed from a conserved trimeric membrane protein complex, called the Sec61/SecY complex. The twin-arginine translocation (Tat) pathway is another protein transport system that transports folded proteins in bacteria, archaea, and chloroplasts. Many Tat systems comprise three functionally different membrane proteins, TatA, TatB, and TatC, but TatA and TatE seem to have overlapping functions, with TatA having by far the more important role.
